One subsystem of Path2Models BMID000000142710, a genome-scale metabolic model of Candidatus Kinetoplastibacterium oncopeltii TCC290E: 2 reactions and 2 genes.
The model assigns no subsystems; reactions are grouped by the KEGG pathway of their KEGG reaction, so a group may be only a fragment of its pathway. Arrows are two-way because the pipeline did not curate directions.

reaction | equation | compartment | EC | gene rule | PMID
UDP-N-acetylmuramoyl-L-alanine:D-glutamate ligase(ADP-forming) | H(+) + ADP + phosphate + UDP-N-acetylmuramoyl-L-alanyl-D-glutamate(4-) ⇌ UDP-N-acetylmuramoyl-L-alaninate(3-) + ATP + D-glutamate | intracellular | 6.3.2.9 | CONE_0840 | -
UDP-N-acetylmuramate:L-alanine ligase (ADP-forming) | H(+) + UDP-N-acetylmuramoyl-L-alaninate(3-) + ADP + phosphate ⇌ ATP + L-alanine zwitterion + UDP-N-acetyl-alpha-D-muramate | intracellular | 6.3.2.8 | CONE_0837 | -

Subsystem: D-Glutamine and D-glutamate metabolism